EMBL GEMs Enterococcus gilvus ATCC BAA 350: Fatty Acid Metabolism
Organism: Enterococcus gilvus ATCC BAA 350
3 reactions.
The model file names no subsystems; reactions are grouped by the subsystem or pathway that their identifiers have in BiGG, VMH, KEGG or MetaCyc, so a group may be only a fragment of its pathway.

1. FAO10
   ATP + 9 CoA + 7 FAD + 8 H2O + 8 NAD+ + Octadecenoate (n-C18:1) => 9 Acetyl-CoA + AMP + 7 FADH2 + 8 H+ + 8 NADH + Diphosphate  (cytosol)

2. FAS200
   3 H+ + Malonyl-CoA + 2 NADPH + Octadecanoate (n-C18:0) => CO2 + CoA + H2O + 2 NADP+ + Arachidic acid  (cytosol)

3. PLCD
   H2O + Phosphatidyl 1D myo inositol => 1,2-Diacyl-sn-glycerol (dihexadecanoyl, n-C16:0) + H+ + 1D-myo-Inositol 1-phosphate  (cytosol)